One subsystem of m9-EX_fru_e:1.32Context_Model (extrevaro/e-merlin), a genome-scale metabolic model of Pseudomonas putida KT2440: 8 reactions and 6 genes.
The model file names no subsystems; reactions are grouped by the subsystem or pathway that their identifiers have in BiGG, VMH, KEGG or MetaCyc, so a group may be only a fragment of its pathway.

1. Glycogen synthase  ADPGlc   4 units
   4 ADPglucose C16H23N5O15P2 → 4 ADP C10H12N5O10P2 + Glycogen 4 units linear glucan + 4 H+  (cytosol)
   Genes: PP_4050

2. 1 4 alpha glucan branching enzyme  glyg4n   bglyg4n
   Glycogen 4 units linear glucan → Branching glycogen 4 units  (cytosol)
   Genes: PP_4058

3. Glycogen phosphorylase  4 units
   Branching glycogen 4 units + 4 Phosphate → 4 D-Glucose 1-phosphate  (cytosol)
   Genes: PP_5041

4. Glycogen debranching enzyme  bglyg4n   glyg4n
   Branching glycogen 4 units → Glycogen 4 units linear glucan  (cytosol)
   Genes: PP_4055

5. Glycogen phosphorylase  4 units
   Glycogen 4 units linear glucan + 4 Phosphate → 4 D-Glucose 1-phosphate  (cytosol)
   Genes: PP_5041

6. Isoamylase
   Branching glycogen 4 units + H2O → Maltotetraose  (cytosol)
   Genes: PP_4055

7. RXN-12960
   ATP C10H12N5O13P3 + Maltose C12H22O11 → ADP C10H12N5O10P2 + H+ + Alpha-maltose 1-phosphate  (cytosol)
   Genes: PP_4059

8. Maltosyltransferase  4 units specific
   2 Alpha-maltose 1-phosphate → Glycogen 4 units linear glucan + 2 Phosphate  (cytosol)
   Genes: PP_4060

Genes: PP_4058, PP_5041, PP_4050, PP_4055, PP_4059, PP_4060

Subsystem: Starch and sucrose metabolism